Biosynthesis of cofactors - Polystyrenella longa
KEGG pathway plon01240
Organism: Polystyrenella longa (Prokaryotes > Bacteria > Planctomycetota > Polystyrenella)
Derived from the reference map by orthology, which does not show that the pathway is active here.
Only part of this genome's gene assignments is listed here.
Class: Pathway map

Heme biosynthesis, bacteria, glutamyl-tRNA => coproporphyrin III => heme (module M00926, complete in this genome)
Step 1: L-Glutamyl-tRNA(Glu) => (S)-4-Amino-5-oxopentanoate. L-Glutamyl-tRNA(Glu) + NADPH + H+ <=> (S)-4-Amino-5-oxopentanoate + tRNA(Glu) + NADP+ (R04109, EC 1.2.1.70). Catalysed by glutamyl-tRNA reductase: hemA (Pla110_26390).
Step 2: (S)-4-Amino-5-oxopentanoate => 5-Aminolevulinate. 5-Aminolevulinate <=> (S)-4-Amino-5-oxopentanoate (R02272, EC 5.4.3.8). Catalysed by glutamate-1-semialdehyde 2,1-aminomutase: hemL_1 (Pla110_03720), hemL_2 (Pla110_22700), kat (Pla110_26450).
Step 3: 5-Aminolevulinate => Porphobilinogen. 2 5-Aminolevulinate <=> Porphobilinogen + 2 H2O (R00036, EC 4.2.1.24). Catalysed by porphobilinogen synthase: hemB (Pla110_10920).
Step 4: Porphobilinogen => Hydroxymethylbilane. 4 Porphobilinogen + H2O <=> Hydroxymethylbilane + 4 Ammonia (R00084, EC 2.5.1.61). Catalysed by hydroxymethylbilane synthase: hemC (Pla110_07660).
Step 5: Hydroxymethylbilane => Uroporphyrinogen III. Hydroxymethylbilane <=> Uroporphyrinogen III + H2O (R03165, EC 4.2.1.75). Catalysed by uroporphyrinogen-III synthase: Pla110_45680; uroporphyrinogen III methyltransferase / synthase: nasF (Pla110_38150).
Step 6: Uroporphyrinogen III => Coproporphyrinogen III. Uroporphyrinogen III <=> Coproporphyrinogen III + 4 CO2 (R03197, EC 4.1.1.37). Catalysed by uroporphyrinogen decarboxylase: hemE (Pla110_45690).
Step 7: Coproporphyrinogen III => Coproporphyrin III. Coproporphyrinogen III + 3 Oxygen <=> Coproporphyrin III + 3 Hydrogen peroxide (R04178, EC 1.3.3.15). Catalysed by protoporphyrinogen/coproporphyrinogen III oxidase: hemY (Pla110_36840).
Step 8: Coproporphyrin III => Fe-coproporphyrin III. Fe-coproporphyrin III + 2 H+ <=> Coproporphyrin III + Fe2+ (R11329, EC 4.99.1.9). Catalysed by protoporphyrin/coproporphyrin ferrochelatase: hemH (Pla110_32160).
Step 9: Fe-coproporphyrin III => Heme. Fe-coproporphyrin III + 2 Hydrogen peroxide <=> Heme + 2 CO2 + 4 H2O (R11522, EC 1.3.98.5). Catalysed by hydrogen peroxide-dependent heme synthase: Pla110_22950.

Pyrimidine ribonucleotide biosynthesis, UMP => UDP/UTP,CDP/CTP (module M00052, complete in this genome)
Step 1: UMP <=> UDP. ATP + UMP <=> ADP + UDP (R00158, EC 2.7.4.22). Catalysed by uridylate kinase: pyrH (Pla110_39370).
Step 2: UDP <=> UTP. ATP + UDP <=> ADP + UTP (R00156, EC 2.7.4.6). Catalysed by nucleoside-diphosphate kinase: ndk (Pla110_16140).
Step 3: UTP => CTP. ATP + UTP + Ammonia <=> ADP + Orthophosphate + CTP (R00571, EC 6.3.4.2). Catalysed by CTP synthase: pyrG (Pla110_29710). Alternatively: ATP + UTP + L-Glutamine + H2O <=> ADP + Orthophosphate + CTP + L-Glutamate (R00573, EC 6.3.4.2). Catalysed by CTP synthase: pyrG.
Step 4: CTP <=> CDP. ATP + CDP <=> ADP + CTP (R00570, EC 2.7.4.6). Catalysed by nucleoside-diphosphate kinase: ndk.

NAD biosynthesis, aspartate => quinolinate => NAD (module M00115, complete in this genome)
Step 1: L-Aspartate => Iminoaspartate. L-Aspartate + Oxygen <=> Iminoaspartate + Hydrogen peroxide (R00481, EC 1.4.3.16). Catalysed by L-aspartate oxidase: nadB (Pla110_37250).
Step 2: Iminoaspartate => Quinolinate. Quinolinate + 2 H2O + Orthophosphate <=> Iminoaspartate + Glycerone phosphate (R04292, EC 2.5.1.72). Catalysed by quinolinate synthase: nadA (Pla110_27470).
Step 3: Quinolinate => Nicotinate D-ribonucleotide. Nicotinate D-ribonucleotide + Diphosphate + CO2 <=> Quinolinate + 5-Phospho-alpha-D-ribose 1-diphosphate (R03348, EC 2.4.2.19). Catalysed by nicotinate-nucleotide pyrophosphorylase (carboxylating): nadC (Pla110_21270).
Step 4: Nicotinate D-ribonucleotide => Deamino-NAD+. ATP + Nicotinate D-ribonucleotide <=> Diphosphate + Deamino-NAD+ (R03005, EC 2.7.7.18). Catalysed by nicotinate-nucleotide adenylyltransferase: nadD_2 (Pla110_12060).
Step 5: Deamino-NAD+ => NAD+. ATP + Deamino-NAD+ + L-Glutamine + H2O <=> AMP + Diphosphate + NAD+ + L-Glutamate (R00257, EC 6.3.5.1). Catalysed by NAD+ synthase (glutamine-hydrolysing): nadE (Pla110_36090).

Coenzyme A biosynthesis, pantothenate => CoA (module M00120, complete in this genome)
Step 1: Pantothenate => D-4'-Phosphopantothenate. ATP + Pantothenate <=> ADP + D-4'-Phosphopantothenate (R03018, EC 2.7.1.33). Catalysed by type III pantothenate kinase: coaX (Pla110_00170).
Step 2: D-4'-Phosphopantothenate => (R)-4'-Phosphopantothenoyl-L-cysteine. CTP + D-4'-Phosphopantothenate + L-Cysteine <=> CMP + Diphosphate + (R)-4'-Phosphopantothenoyl-L-cysteine (R04231, EC 6.3.2.5). Catalysed by phosphopantothenoylcysteine decarboxylase / phosphopantothenate---cysteine ligase: coaBC_1 (Pla110_15500).
Step 3: (R)-4'-Phosphopantothenoyl-L-cysteine => Pantetheine 4'-phosphate. (R)-4'-Phosphopantothenoyl-L-cysteine <=> Pantetheine 4'-phosphate + CO2 (R03269, EC 4.1.1.36). Catalysed by phosphopantothenoylcysteine decarboxylase / phosphopantothenate---cysteine ligase: coaBC_1.
Step 4: Pantetheine 4'-phosphate => Dephospho-CoA. ATP + Pantetheine 4'-phosphate <=> Diphosphate + Dephospho-CoA (R03035, EC 2.7.7.3). Catalysed by pantetheine-phosphate adenylyltransferase: coaD (Pla110_27800).
Step 5: Dephospho-CoA => CoA. ATP + Dephospho-CoA <=> ADP + CoA (R00130, EC 2.7.1.24). Catalysed by dephospho-CoA kinase: coaE (Pla110_32680).

Biotin biosynthesis, pimeloyl-ACP/CoA => biotin (module M00123, complete in this genome)
Step 1: Pimeloyl-[acyl-carrier protein] => 8-Amino-7-oxononanoate. Pimeloyl-[acyl-carrier protein] + L-Alanine <=> 8-Amino-7-oxononanoate + Acyl-carrier protein + CO2 (R10124, EC 2.3.1.47). Catalysed by 8-amino-7-oxononanoate synthase: bioF (Pla110_23380).
Step 2: New starting compound: Pimeloyl-CoA => 8-Amino-7-oxononanoate. Pimeloyl-CoA + L-Alanine <=> 8-Amino-7-oxononanoate + CoA + CO2 (R03210, EC 2.3.1.47). Catalysed by 8-amino-7-oxononanoate synthase: bioF.
Step 3: 8-Amino-7-oxononanoate => 7,8-Diaminononanoate. S-Adenosyl-L-methionine + 8-Amino-7-oxononanoate <=> S-Adenosyl-4-methylthio-2-oxobutanoate + 7,8-Diaminononanoate (R03231, EC 2.6.1.62). Catalysed by adenosylmethionine---8-amino-7-oxononanoate aminotransferase: bioK (Pla110_39920).
Step 4: 7,8-Diaminononanoate => Dethiobiotin. ATP + 7,8-Diaminononanoate + CO2 <=> ADP + Orthophosphate + Dethiobiotin (R03182, EC 6.3.3.3). Catalysed by dethiobiotin synthetase: bioD1 (Pla110_04790).
Step 5: Dethiobiotin => Biotin. Dethiobiotin + Sulfur donor + 2 S-Adenosyl-L-methionine + 2 e- + 2 H+ <=> Biotin + 2 L-Methionine + 2 5'-Deoxyadenosine (R01078, EC 2.8.1.6). Catalysed by biotin synthase: bioB (Pla110_30710).

Molybdenum cofactor biosynthesis, GTP => molybdenum cofactor (module M00880, complete in this genome)
Step 1: GTP => (8S)-3',8-Cyclo-7,8-dihydroguanosine 5'-triphosphate. GTP + S-Adenosyl-L-methionine + Reduced acceptor <=> (8S)-3',8-Cyclo-7,8-dihydroguanosine 5'-triphosphate + 5'-Deoxyadenosine + L-Methionine + Acceptor (R09394, EC 4.1.99.22). Catalysed by GTP 3',8-cyclase: moaA_2 (Pla110_34680).
Step 2: (8S)-3',8-Cyclo-7,8-dihydroguanosine 5'-triphosphate => Precursor Z. (8S)-3',8-Cyclo-7,8-dihydroguanosine 5'-triphosphate + H2O <=> Precursor Z + Diphosphate (R11372, EC 4.6.1.17). Catalysed by cyclic pyranopterin monophosphate synthase: moaC (Pla110_09910).
Step 3: Precursor Z => Molybdopterin. Precursor Z + 2 Thiocarboxy-[sulfur-carrier protein] <=> Molybdopterin + 2 Sulfur-carrier protein (R09395, EC 2.8.1.12). Catalysed by molybdopterin synthase catalytic subunit: moaE (Pla110_34670).
Step 4: Molybdopterin => Adenylated molybdopterin. ATP + Molybdopterin <=> Diphosphate + Adenylated molybdopterin (R09726, EC 2.7.7.75). Catalysed by molybdopterin adenylyltransferase: mog (Pla110_10600).
Step 5: Adenylated molybdopterin => Molybdoenzyme molybdenum cofactor. Adenylated molybdopterin + Molybdate <=> Molybdoenzyme molybdenum cofactor + AMP + H2O (R09735, EC 2.10.1.1). Catalysed by molybdopterin molybdotransferase: moeA (Pla110_36600).

Adenine ribonucleotide biosynthesis, IMP => ADP,ATP (module M00049, complete in this genome)
Step 1: IMP => N6-(1,2-Dicarboxyethyl)-AMP. GTP + IMP + L-Aspartate <=> GDP + Orthophosphate + N6-(1,2-Dicarboxyethyl)-AMP (R01135, EC 6.3.4.4). Catalysed by adenylosuccinate synthase: purA (Pla110_14360).
Step 2: N6-(1,2-Dicarboxyethyl)-AMP => AMP. N6-(1,2-Dicarboxyethyl)-AMP <=> Fumarate + AMP (R01083, EC 4.3.2.2). Catalysed by adenylosuccinate lyase: purB (Pla110_04350).
Step 3: AMP => ADP. ATP + AMP <=> 2 ADP (R00127, EC 2.7.4.3). Catalysed by adenylate kinase: adk (Pla110_39030).
Step 4: ADP => ATP. ATP + NDP <=> ADP + Nucleoside triphosphate (R00331, EC 2.7.4.6). Catalysed by nucleoside-diphosphate kinase: ndk.

Lipoic acid biosynthesis, plants and bacteria, octanoyl-ACP => dihydrolipoyl-E2/H (module M00881, complete in this genome)
Step 1: Octanoyl-[acp] => [Lipoyl-carrier protein E2]-N6-octanoyl-L-lysine. Octanoyl-[acp] + Lipoyl-carrier protein E2 <=> [Lipoyl-carrier protein E2]-N6-octanoyl-L-lysine + Acyl-carrier protein (R12427, EC 2.3.1.181). Catalysed by lipoyl(octanoyl) transferase: lipB (Pla110_20260).
Step 2: [Lipoyl-carrier protein E2]-N6-octanoyl-L-lysine => Enzyme N6-(dihydrolipoyl)lysine. [Lipoyl-carrier protein E2]-N6-octanoyl-L-lysine + [Fe-S] cluster scaffold protein carrying a [4Fe-4S]2+ cluster + 2 S-Adenosyl-L-methionine + 2 Reduced [2Fe-2S] ferredoxin + 8 H+ <=> Enzyme N6-(dihydrolipoyl)lysine + [Fe-S] cluster scaffold protein + 2 Hydrogen sulfide + 4 Fe2+ + 2 L-Methionine + 2 5'-Deoxyadenosine + 2 Oxidized [2Fe-2S] ferredoxin (R12423, EC 2.8.1.8). Catalysed by lipoyl synthase: lipA (Pla110_20250).
Step 3: From the substrate of step 1: Octanoyl-[acp] => [Glycine cleavage system H]-N6-octanoyl-L-lysine. Octanoyl-[acp] + Glycine cleavage system H <=> [Glycine cleavage system H]-N6-octanoyl-L-lysine + Acyl-carrier protein (R12428, EC 2.3.1.181). Catalysed by lipoyl(octanoyl) transferase: lipB; lipoyl(octanoyl) transferase: lipM (Pla110_20340).
Step 4: [Glycine cleavage system H]-N6-octanoyl-L-lysine => Dihydrolipoylprotein. [Glycine cleavage system H]-N6-octanoyl-L-lysine + [Fe-S] cluster scaffold protein carrying a [4Fe-4S]2+ cluster + 2 S-Adenosyl-L-methionine + 2 Reduced [2Fe-2S] ferredoxin + 8 H+ <=> Dihydrolipoylprotein + [Fe-S] cluster scaffold protein + 2 Hydrogen sulfide + 4 Fe2+ + 2 L-Methionine + 2 5'-Deoxyadenosine + 2 Oxidized [2Fe-2S] ferredoxin (R12424, EC 2.8.1.8). Catalysed by lipoyl synthase: lipA.

Heme biosynthesis, plants and bacteria, glutamate => heme (module M00121, partly present)
Step 1: L-Glutamate => L-Glutamyl-tRNA(Glu). tRNA(Glu) + L-Glutamate + ATP <=> L-Glutamyl-tRNA(Glu) + Diphosphate + AMP (R05578, EC 6.1.1.17, 6.1.1.24). Catalysed by glutamyl-tRNA synthetase: gltX (Pla110_01340).
Step 2: L-Glutamyl-tRNA(Glu) => (S)-4-Amino-5-oxopentanoate. Reaction R04109 (hemA), as in step 1 of module M00926.
Step 3: (S)-4-Amino-5-oxopentanoate => 5-Aminolevulinate. Reaction R02272 (hemL_1, hemL_2, kat), as in step 2 of module M00926.
Step 4: 5-Aminolevulinate => Porphobilinogen. Reaction R00036 (hemB), as in step 3 of module M00926.
Step 5: Porphobilinogen => Hydroxymethylbilane. Reaction R00084 (hemC), as in step 4 of module M00926.
Step 6: Hydroxymethylbilane => Uroporphyrinogen III. Reaction R03165 (Pla110_45680, nasF), as in step 5 of module M00926.
Step 7: Uroporphyrinogen III => Coproporphyrinogen III. Reaction R03197 (hemE), as in step 6 of module M00926.
Step 8: Coproporphyrinogen III => Protoporphyrinogen IX. Reaction R03220 or R06895.
Step 9: Protoporphyrinogen IX => Protoporphyrin. Protoporphyrinogen IX + 3 Oxygen <=> Protoporphyrin + 3 Hydrogen peroxide (R03222, EC 1.3.3.4). Catalysed by protoporphyrinogen/coproporphyrinogen III oxidase: hemY.
Step 10: Protoporphyrin => Heme. Protoporphyrin + Fe2+ <=> Heme + 2 H+ (R00310, EC 4.98.1.1). Catalysed by protoporphyrin/coproporphyrin ferrochelatase: hemH.

Riboflavin biosynthesis, plants and bacteria, GTP => riboflavin/FMN/FAD (module M00125, partly present)
Step 1: GTP => 2,5-Diamino-6-(5-phospho-D-ribosylamino)pyrimidin-4(3H)-one. GTP + 4 H2O <=> Formate + 2,5-Diamino-6-(5-phospho-D-ribosylamino)pyrimidin-4(3H)-one + 2 Orthophosphate (R00425, EC 3.5.4.25). Catalysed by 3,4-dihydroxy 2-butanone 4-phosphate synthase / GTP cyclohydrolase II: ribBA (Pla110_17200).
Step 2: 2,5-Diamino-6-(5-phospho-D-ribosylamino)pyrimidin-4(3H)-one => 5-Amino-6-(5'-phosphoribosylamino)uracil. 2,5-Diamino-6-(5-phospho-D-ribosylamino)pyrimidin-4(3H)-one + H2O <=> 5-Amino-6-(5'-phosphoribosylamino)uracil + Ammonia (R03459, EC 3.5.4.26). Catalysed by diaminohydroxyphosphoribosylaminopyrimidine deaminase / 5-amino-6-(5-phosphoribosylamino)uracil reductase: ribD (Pla110_46310).
Step 3: 5-Amino-6-(5'-phosphoribosylamino)uracil => 5-Amino-6-(5'-phospho-D-ribitylamino)uracil. 5-Amino-6-(5'-phospho-D-ribitylamino)uracil + NADP+ <=> 5-Amino-6-(5'-phosphoribosylamino)uracil + NADPH + H+ (R03458, EC 1.1.1.193). Catalysed by diaminohydroxyphosphoribosylaminopyrimidine deaminase / 5-amino-6-(5-phosphoribosylamino)uracil reductase: ribD.
Step 4: 5-Amino-6-(5'-phospho-D-ribitylamino)uracil => 5-Amino-6-(1-D-ribitylamino)uracil. Reaction R07280.
Step 5: New starting compound: D-Ribulose 5-phosphate => L-3,4-Dihydroxybutan-2-one 4-phosphate. D-Ribulose 5-phosphate <=> L-3,4-Dihydroxybutan-2-one 4-phosphate + Formate (R07281, EC 4.1.99.12). Catalysed by 3,4-dihydroxy 2-butanone 4-phosphate synthase / GTP cyclohydrolase II: ribBA.
Step 6: 5-Amino-6-(1-D-ribitylamino)uracil + L-3,4-Dihydroxybutan-2-one 4-phosphate => 6,7-Dimethyl-8-(D-ribityl)lumazine. 5-Amino-6-(1-D-ribitylamino)uracil + L-3,4-Dihydroxybutan-2-one 4-phosphate <=> 6,7-Dimethyl-8-(D-ribityl)lumazine + 2 H2O + Orthophosphate (R04457, EC 2.5.1.78). Catalysed by 6,7-dimethyl-8-ribityllumazine synthase: ribH (Pla110_32700).
Step 7: 6,7-Dimethyl-8-(D-ribityl)lumazine => Riboflavin. 2 6,7-Dimethyl-8-(D-ribityl)lumazine <=> Riboflavin + 5-Amino-6-(1-D-ribitylamino)uracil (R00066, EC 2.5.1.9). Catalysed by riboflavin synthase: ribE (Pla110_45920).
Step 8: Riboflavin => FMN. ATP + Riboflavin <=> ADP + FMN (R00549, EC 2.7.1.26). Catalysed by riboflavin kinase / FMN adenylyltransferase: ribF (Pla110_27930).
Step 9: FMN => FAD. ATP + FMN <=> Diphosphate + FAD (R00161, EC 2.7.7.2). Catalysed by riboflavin kinase / FMN adenylyltransferase: ribF.

Pimeloyl-ACP biosynthesis, BioC-BioH pathway, malonyl-ACP => pimeloyl-ACP (module M00572, partly present)
Step 1: Malonyl-[acyl-carrier protein] => Malonyl-[acp] methyl ester. Reaction R09543.
Step 2: Malonyl-[acp] methyl ester => 3-Ketoglutaryl-[acp] methyl ester. Malonyl-[acp] methyl ester + Malonyl-[acyl-carrier protein] <=> 3-Ketoglutaryl-[acp] methyl ester + CO2 + Acyl-carrier protein (R10115, EC 2.3.1.179). Catalysed by 3-oxoacyl-[acyl-carrier-protein] synthase II: fabF_1 (Pla110_01070), fabF_2 (Pla110_16640), fabF_3 (Pla110_18850), fabF_4 (Pla110_23200), fabF_5 (Pla110_44780).
Step 3: 3-Ketoglutaryl-[acp] methyl ester => 3-Hydroxyglutaryl-[acp] methyl ester. 3-Ketoglutaryl-[acp] methyl ester + NADPH + H+ <=> 3-Hydroxyglutaryl-[acp] methyl ester + NADP+ (R10116, EC 1.1.1.100). Catalysed by 3-oxoacyl-[acyl-carrier protein] reductase: fabG_1 (Pla110_01040), fabG_4 (Pla110_16110), fabG_5 (Pla110_19220).
Step 4: 3-Hydroxyglutaryl-[acp] methyl ester => Enoylglutaryl-[acp] methyl ester. 3-Hydroxyglutaryl-[acp] methyl ester <=> Enoylglutaryl-[acp] methyl ester + H2O (R10117, EC 4.2.1.59). Catalysed by 3-hydroxyacyl-[acyl-carrier-protein] dehydratase: fabZ_1 (Pla110_01030), fabZ_2 (Pla110_01060), fabZ_3 (Pla110_22730), fabZ_4 (Pla110_38030).
Step 5: Enoylglutaryl-[acp] methyl ester => Glutaryl-[acp] methyl ester. Enoylglutaryl-[acp] methyl ester + NADPH + H+ <=> Glutaryl-[acp] methyl ester + NADP+ (R10118, EC 1.3.1.10). Catalysed by enoyl-[acyl-carrier protein] reductase I: fabI_1 (Pla110_02170), fabI_2 (Pla110_23410).
Step 6: Glutaryl-[acp] methyl ester => 3-Ketopimeloyl-[acp] methyl ester. Glutaryl-[acp] methyl ester + Malonyl-[acyl-carrier protein] <=> 3-Ketopimeloyl-[acp] methyl ester + CO2 + Acyl-carrier protein (R10119, EC 2.3.1.179). Catalysed by 3-oxoacyl-[acyl-carrier-protein] synthase II: fabF_1, fabF_2, fabF_3, fabF_4, fabF_5.
Step 7: 3-Ketopimeloyl-[acp] methyl ester => 3-Hydroxypimeloyl-[acp] methyl ester. 3-Ketopimeloyl-[acp] methyl ester + NADPH + H+ <=> 3-Hydroxypimeloyl-[acp] methyl ester + NADP+ (R10120, EC 1.1.1.100). Catalysed by 3-oxoacyl-[acyl-carrier protein] reductase: fabG_1, fabG_4, fabG_5.
Step 8: 3-Hydroxypimeloyl-[acp] methyl ester => Enoylpimeloyl-[acp] methyl ester. 3-Hydroxypimeloyl-[acp] methyl ester <=> Enoylpimeloyl-[acp] methyl ester + H2O (R10121, EC 4.2.1.59). Catalysed by 3-hydroxyacyl-[acyl-carrier-protein] dehydratase: fabZ_1, fabZ_2, fabZ_3, fabZ_4.
Step 9: Enoylpimeloyl-[acp] methyl ester => Pimeloyl-[acyl-carrier protein] methyl ester. Enoylpimeloyl-[acp] methyl ester + NADPH + H+ <=> Pimeloyl-[acyl-carrier protein] methyl ester + NADP+ (R10122, EC 1.3.1.10). Catalysed by enoyl-[acyl-carrier protein] reductase I: fabI_1, fabI_2.
Step 10: Pimeloyl-[acyl-carrier protein] methyl ester => Pimeloyl-[acyl-carrier protein]. Reaction R09725.

Siroheme biosynthesis, glutamyl-tRNA => siroheme (module M00846, partly present)
Step 1: L-Glutamyl-tRNA(Glu) => (S)-4-Amino-5-oxopentanoate. Reaction R04109 (hemA), as in step 1 of module M00926.
Step 2: (S)-4-Amino-5-oxopentanoate => 5-Aminolevulinate. Reaction R02272 (hemL_1, hemL_2, kat), as in step 2 of module M00926.
Step 3: 5-Aminolevulinate => Porphobilinogen. Reaction R00036 (hemB), as in step 3 of module M00926.
Step 4: Porphobilinogen => Hydroxymethylbilane. Reaction R00084 (hemC), as in step 4 of module M00926.
Step 5: Hydroxymethylbilane => Uroporphyrinogen III. Reaction R03165 (Pla110_45680, nasF), as in step 5 of module M00926.
Step 6: Uroporphyrinogen III => Precorrin 2. 2 S-Adenosyl-L-methionine + Uroporphyrinogen III <=> 2 S-Adenosyl-L-homocysteine + Precorrin 2 (R03194, EC 2.1.1.107). Catalysed by uroporphyrinogen III methyltransferase / synthase: nasF.
Step 7: Precorrin 2 => Sirohydrochlorin. Reaction R03947.
Step 8: Sirohydrochlorin => Siroheme. Siroheme + 2 H+ <=> Fe2+ + Sirohydrochlorin (R02864, EC 4.99.1.4). Catalysed by sirohydrochlorin ferrochelatase: cbiX (Pla110_40070).

De novo pyrimidine biosynthesis, glutamine (+ PRPP) => UMP (module M00051, partly present)
Step 1: L-Glutamine => Carbamoyl phosphate. 2 ATP + L-Glutamine + HCO3- + H2O <=> 2 ADP + Orthophosphate + L-Glutamate + Carbamoyl phosphate (R00575, EC 6.3.5.5). Catalysed by carbamoyl-phosphate synthase large subunit: carB (Pla110_00210); carbamoyl-phosphate synthase small subunit: carA (Pla110_16130).
Step 2: Carbamoyl phosphate => N-Carbamoyl-L-aspartate. Carbamoyl phosphate + L-Aspartate <=> Orthophosphate + N-Carbamoyl-L-aspartate (R01397, EC 2.1.3.2). Catalysed by aspartate carbamoyltransferase catalytic subunit: pyrB (Pla110_31100).
Step 3: N-Carbamoyl-L-aspartate => (S)-Dihydroorotate. (S)-Dihydroorotate + H2O <=> N-Carbamoyl-L-aspartate (R01993, EC 3.5.2.3). Catalysed by dihydroorotase: pyrC_1 (Pla110_31090), pyrC_2 (Pla110_31650).
Step 4: (S)-Dihydroorotate => Orotate. (S)-Dihydroorotate + NAD+ <=> Orotate + H+ + NADH (R01869, EC 1.3.1.14). Catalysed by dihydroorotate dehydrogenase electron transfer subunit: pyrK (Pla110_21530); dihydroorotate dehydrogenase (NAD+) catalytic subunit: pyrD_1 (Pla110_22860), pyrD_2 (Pla110_26720).
Step 5: Orotate + 5-Phospho-alpha-D-ribose 1-diphosphate => Orotidine 5'-phosphate. Orotidine 5'-phosphate + Diphosphate <=> Orotate + 5-Phospho-alpha-D-ribose 1-diphosphate (R01870, EC 2.4.2.10). Catalysed by orotate phosphoribosyltransferase: pyrE (Pla110_00370).
Step 6: Orotidine 5'-phosphate => UMP. Orotidine 5'-phosphate <=> UMP + CO2 (R00965, EC 4.1.1.23). Catalysed by orotidine-5'-phosphate decarboxylase: Pla110_30920.

Menaquinone biosynthesis, futalosine pathway (module M00930, partly present)
Step 1: Chorismate => 3-[(1-Carboxyvinyl)oxy]benzoate. Chorismate <=> 3-[(1-Carboxyvinyl)oxy]benzoate + H2O (R10666, EC 4.2.1.151). Catalysed by chorismate dehydratase: mqnA (Pla110_04280).
Step 2: 3-[(1-Carboxyvinyl)oxy]benzoate => 6-Amino-6-deoxyfutalosine. S-Adenosyl-L-methionine + 3-[(1-Carboxyvinyl)oxy]benzoate + H2O <=> 6-Amino-6-deoxyfutalosine + L-Methionine + HCO3- (R10667, EC 2.5.1.120). Catalysed by aminodeoxyfutalosine synthase: mqnE_2 (Pla110_38330).
Step 3: 6-Amino-6-deoxyfutalosine => Futalosine. 6-Amino-6-deoxyfutalosine + H2O <=> Futalosine + Ammonia (R10695, EC 3.5.4.40). Catalysed by aminodeoxyfutalosine deaminase: Pla110_04240.
Step 4: Futalosine => Dehypoxanthine futalosine. Reaction R08587.
Step 5: Dehypoxanthine futalosine => Cyclic dehypoxanthine futalosine. Dehypoxanthine futalosine + S-Adenosyl-L-methionine <=> Cyclic dehypoxanthine futalosine + 5'-Deoxyadenosine + L-Methionine (R08588, EC 1.21.98.1). Catalysed by cyclic dehypoxanthinyl futalosine synthase: mqnE_1 (Pla110_04270).
Step 6: Cyclic dehypoxanthine futalosine => 1,4-Dihydroxy-6-naphthoate. Cyclic dehypoxanthine futalosine <=> 1,4-Dihydroxy-6-naphthoate + Glycerone (R08589, EC 4.1.99.29). Catalysed by 5,8-dihydroxy-2-naphthoate synthase: mqnD (Pla110_37270).

Thiamine biosynthesis, prokaryotes, AIR (+ DXP/glycine) => TMP/TPP (module M00895, partly present)
Step 1: Sulfur-carrier protein => Adenylyl-[sulfur-carrier protein]. Reaction R07459.
Step 2: Adenylyl-[sulfur-carrier protein] => Thiocarboxy-[sulfur-carrier protein]. Reaction R07461.
Step 3: New starting compound: Glycine => Iminoglycine. Glycine + Oxygen <=> Iminoglycine + Hydrogen peroxide (R07463, EC 1.4.3.19). Catalysed by glycine oxidase: hcnC (Pla110_14540), Pla110_20780.
Step 4: 1-Deoxy-D-xylulose 5-phosphate + Iminoglycine + Thiocarboxy-[sulfur-carrier protein] => 2-[(2R,5Z)-2-Carboxy-4-methylthiazol-5(2H)-ylidene]ethyl phosphate. 1-Deoxy-D-xylulose 5-phosphate + Iminoglycine + Thiocarboxy-[sulfur-carrier protein] <=> 2-[(2R,5Z)-2-Carboxy-4-methylthiazol-5(2H)-ylidene]ethyl phosphate + Sulfur-carrier protein + 2 H2O (R10247, EC 2.8.1.10). Catalysed by thiazole synthase: thiG (Pla110_28800).
Step 5: 2-[(2R,5Z)-2-Carboxy-4-methylthiazol-5(2H)-ylidene]ethyl phosphate => 2-(2-Carboxy-4-methylthiazol-5-yl)ethyl phosphate. Reaction R09977.
Step 6: New starting compound: Aminoimidazole ribotide => 4-Amino-2-methyl-5-(phosphooxymethyl)pyrimidine. Aminoimidazole ribotide + S-Adenosyl-L-methionine <=> 4-Amino-2-methyl-5-(phosphooxymethyl)pyrimidine + 5'-Deoxyadenosine + L-Methionine + Formate + CO (R03472, EC 4.1.99.17). Catalysed by phosphomethylpyrimidine synthase: thiC (Pla110_46360).
Step 7: 4-Amino-2-methyl-5-(phosphooxymethyl)pyrimidine => 4-Amino-5-hydroxymethyl-2-methylpyrimidine diphosphate. Reaction R04509.
Step 8: 4-Amino-5-hydroxymethyl-2-methylpyrimidine diphosphate + 2-(2-Carboxy-4-methylthiazol-5-yl)ethyl phosphate => Thiamin monophosphate. 4-Amino-5-hydroxymethyl-2-methylpyrimidine diphosphate + 2-(2-Carboxy-4-methylthiazol-5-yl)ethyl phosphate <=> Thiamin monophosphate + Diphosphate + CO2 (R10712, EC 2.5.1.3). Catalysed by thiamine-phosphate pyrophosphorylase: thiE (Pla110_02000).
Step 9: Thiamin monophosphate => Thiamin diphosphate. ATP + Thiamin monophosphate <=> ADP + Thiamin diphosphate (R00617, EC 2.7.4.16). Catalysed by thiamine-monophosphate kinase: thiL (Pla110_41530).

Pantothenate biosynthesis, valine/L-aspartate => pantothenate (module M00119, partly present)
Step 1: L-Valine <=> 3-Methyl-2-oxobutanoic acid. L-Valine + 2-Oxoglutarate <=> 3-Methyl-2-oxobutanoic acid + L-Glutamate (R01214, EC 2.6.1.42). Catalysed by branched-chain amino acid aminotransferase: ilvE_1 (Pla110_26500), ilvE_2 (Pla110_46100).
Step 2: 3-Methyl-2-oxobutanoic acid => 2-Dehydropantoate. 5,10-Methylenetetrahydrofolate + 3-Methyl-2-oxobutanoic acid + H2O <=> Tetrahydrofolate + 2-Dehydropantoate (R01226, EC 2.1.2.11). Catalysed by 3-methyl-2-oxobutanoate hydroxymethyltransferase: panB (Pla110_34630).
Step 3: 2-Dehydropantoate => (R)-Pantoate. Reaction R02472.
Step 4: New starting compound: L-Aspartate => beta-Alanine. L-Aspartate <=> beta-Alanine + CO2 (R00489, EC 4.1.1.11). Catalysed by aspartate 1-decarboxylase: panD (Pla110_29980).
Step 5: (R)-Pantoate + beta-Alanine => Pantothenate. ATP + (R)-Pantoate + beta-Alanine <=> AMP + Diphosphate + Pantothenate (R02473, EC 6.3.2.1). Catalysed by pantoate--beta-alanine ligase: panC (Pla110_12540).

Methanofuran biosynthesis (module M00935, partly present)
Step 1: D-Glyceraldehyde 3-phosphate => (5-Formylfuran-3-yl)methyl phosphate. (5-Formylfuran-3-yl)methyl phosphate + Orthophosphate + 2 H2O <=> 2 D-Glyceraldehyde 3-phosphate (R10935, EC 4.2.3.153). Catalysed by (5-formylfuran-3-yl)methyl phosphate synthase: Pla110_23730.
Step 2: (5-Formylfuran-3-yl)methyl phosphate => [5-(Aminomethyl)furan-3-yl]methyl phosphate. Reaction R11038.
Step 3: [5-(Aminomethyl)furan-3-yl]methyl phosphate => [5-(Aminomethyl)furan-3-yl]methyl diphosphate. [5-(Aminomethyl)furan-3-yl]methyl phosphate + ATP <=> [5-(Aminomethyl)furan-3-yl]methyl diphosphate + ADP (R11039, EC 2.7.4.31). Catalysed by 5-(aminomethyl)-3-furanmethanol phosphate kinase: Pla110_35920.
Step 4: New starting compound: L-Tyrosine => Tyramine. Reaction R00736.
Step 5: Tyramine => gamma-Glutamyltyramine. ATP + Tyramine + L-Glutamate <=> ADP + Orthophosphate + gamma-Glutamyltyramine (R10902, EC 6.3.4.24). Catalysed by tyramine---L-glutamate ligase: Pla110_07530.
Step 6: [5-(Aminomethyl)furan-3-yl]methyl diphosphate + gamma-Glutamyltyramine => (4-{4-[2-(gamma-L-Glutamylamino)ethyl]phenoxymethyl}furan-2-yl)methanamine. [5-(Aminomethyl)furan-3-yl]methyl diphosphate + gamma-Glutamyltyramine <=> (4-{4-[2-(gamma-L-Glutamylamino)ethyl]phenoxymethyl}furan-2-yl)methanamine + Diphosphate (R11040, EC 2.5.1.131). Catalysed by (4-(4-[2-(gamma-L-glutamylamino)ethyl]phenoxymethyl)furan-2-yl)methanamine synthase: Pla110_00240.

C1-unit interconversion, prokaryotes (module M00140, partly present)
Step 1: Tetrahydrofolate => 5,10-Methylenetetrahydrofolate. 5,10-Methylenetetrahydrofolate + Glycine + H2O <=> Tetrahydrofolate + L-Serine (R00945, EC 2.1.2.1). Catalysed by glycine hydroxymethyltransferase: glyA (Pla110_14510).
Step 2: 5,10-Methylenetetrahydrofolate <=> 5,10-Methenyltetrahydrofolate. 5,10-Methylenetetrahydrofolate + NADP+ <=> 5,10-Methenyltetrahydrofolate + NADPH (R01220, EC 1.5.1.5). Catalysed by methylenetetrahydrofolate/methylenetetrahydromethanopterin dehydrogenase (NADP+): mtdA (Pla110_21490); methylenetetrahydrofolate dehydrogenase (NADP+) / methenyltetrahydrofolate cyclohydrolase: folD (Pla110_39870).
Step 3: 5,10-Methenyltetrahydrofolate <=> 10-Formyltetrahydrofolate. 5,10-Methenyltetrahydrofolate + H2O <=> 10-Formyltetrahydrofolate + H+ (R01655, EC 3.5.4.9). Catalysed by methylenetetrahydrofolate dehydrogenase (NADP+) / methenyltetrahydrofolate cyclohydrolase: folD.
Step 4: 10-Formyltetrahydrofolate => Tetrahydrofolate. Reaction R00943.

Further reactions
(1R,6R)-6-Hydroxy-2-succinylcyclohexa-2,4-diene-1-carboxylate => 2-Succinylbenzoate. 2-Succinylbenzoate + H2O <=> (1R,6R)-6-Hydroxy-2-succinylcyclohexa-2,4-diene-1-carboxylate (R04031, EC 4.2.1.113). Catalysed by o-succinylbenzoate synthase: menC_1 (Pla110_19390).
Demethylmenaquinol => Menaquinol. Demethylmenaquinol + S-Adenosyl-L-methionine <=> Menaquinol + S-Adenosyl-L-homocysteine (R09736, EC 2.1.1.163). Catalysed by demethylmenaquinone methyltransferase / 2-methoxy-6-polyprenyl-1,4-benzoquinol methylase: ubiE_2 (Pla110_12680).
4-Hydroxybenzoate + all-trans-Polyprenyl diphosphate => 4-Hydroxy-3-polyprenylbenzoate. all-trans-Polyprenyl diphosphate + 4-Hydroxybenzoate <=> 4-Hydroxy-3-polyprenylbenzoate + Diphosphate (R05000, EC 2.5.1.39). Catalysed by 4-hydroxybenzoate polyprenyltransferase: ubiA (Pla110_33330).
4-Hydroxy-3-polyprenylbenzoate => 2-Polyprenylphenol. 2-Polyprenylphenol + CO2 <=> 4-Hydroxy-3-polyprenylbenzoate (R04985, EC 4.1.1.98). Catalysed by 4-hydroxy-3-polyprenylbenzoate decarboxylase: ubiD (Pla110_12810), Pla110_23790; flavin prenyltransferase: Pla110_12670.
2-Methoxy-6-all-trans-polyprenyl-1,4-benzoquinol => 5-Methoxy-2-methyl-3-(all-trans-polyprenyl)benzene-1,4-diol. S-Adenosyl-L-methionine + 2-Methoxy-6-all-trans-polyprenyl-1,4-benzoquinol <=> S-Adenosyl-L-homocysteine + 5-Methoxy-2-methyl-3-(all-trans-polyprenyl)benzene-1,4-diol (R09737, EC 2.1.1.201). Catalysed by demethylmenaquinone methyltransferase / 2-methoxy-6-polyprenyl-1,4-benzoquinol methylase: ubiE_2.
Cob(II)yrinate a,c diamide => Adenosyl cobyrinate a,c diamide. 2 ATP + 2 Cob(II)yrinate a,c diamide + [Reduced NADPH---hemoprotein reductase] <=> 2 Triphosphate + 2 Adenosyl cobyrinate a,c diamide + [Oxidized NADPH---hemoprotein reductase] (R12184, EC 2.5.1.17). Catalysed by cob(I)alamin adenosyltransferase: Pla110_40320.
D-Fructose 6-phosphate => D-Mannose 6-phosphate. D-Mannose 6-phosphate <=> D-Fructose 6-phosphate (R00772, EC 5.3.1.8). Catalysed by mannose-6-phosphate isomerase: gmuF (Pla110_30320).
6-(Hydroxymethyl)-7,8-dihydropterin => Dihydropteroate. 6-(Hydroxymethyl)-7,8-dihydropterin + 4-Aminobenzoate <=> Dihydropteroate + H2O (R03066, EC 2.5.1.15). Catalysed by dihydropteroate synthase: folP (Pla110_39820).
6-Hydroxymethyl-7,8-dihydropterin diphosphate => Dihydropteroate. 6-Hydroxymethyl-7,8-dihydropterin diphosphate + 4-Aminobenzoate <=> Diphosphate + Dihydropteroate (R03067, EC 2.5.1.15). Catalysed by dihydropteroate synthase: folP.
Dihydropteroate => Dihydrofolate. ATP + Dihydropteroate + L-Glutamate <=> ADP + Orthophosphate + Dihydrofolate (R02237, EC 6.3.2.12, 6.3.2.17). Catalysed by dihydrofolate synthase / folylpolyglutamate synthase: Pla110_00260.
UDP-glucose => UDP-glucuronate. UDP-glucose + H2O + 2 NAD+ <=> UDP-glucuronate + 2 NADH + 2 H+ (R00286, EC 1.1.1.22). Catalysed by UDPglucose 6-dehydrogenase: tuaD (Pla110_30070).
L-Gulonate => L-Gulono-1,4-lactone. L-Gulono-1,4-lactone + H2O <=> L-Gulonate (R02933, EC 3.1.1.17). Catalysed by gluconolactonase: gnl_1 (Pla110_05460), gnl_2 (Pla110_21160), gnl_3 (Pla110_36050).
2-Oxo-3-hydroxy-4-phosphobutanoate <=> O-Phospho-4-hydroxy-L-threonine. O-Phospho-4-hydroxy-L-threonine + 2-Oxoglutarate <=> 2-Oxo-3-hydroxy-4-phosphobutanoate + L-Glutamate (R05085, EC 2.6.1.52). Catalysed by phosphoserine aminotransferase: serC (Pla110_26640).
3-Amino-2-oxopropyl phosphate => Pyridoxine phosphate. 3-Amino-2-oxopropyl phosphate + 1-Deoxy-D-xylulose 5-phosphate <=> Pyridoxine phosphate + Orthophosphate + 2 H2O (R05838, EC 2.6.99.2). Catalysed by pyridoxine 5-phosphate synthase: pdxJ (Pla110_44650).
Pyridoxine phosphate => Pyridoxal phosphate. Pyridoxine phosphate + Oxygen <=> Hydrogen peroxide + Pyridoxal phosphate (R00278, EC 1.4.3.5). Catalysed by pyridoxamine 5'-phosphate oxidase: Pla110_29070.
(2R)-O-Phospho-3-sulfolactate => (2R)-3-Sulfolactate. (2R)-O-Phospho-3-sulfolactate + H2O <=> (2R)-3-Sulfolactate + Orthophosphate (R05789, EC 3.1.3.71). Catalysed by 2-phosphosulfolactate phosphatase: comB (Pla110_24090), Pla110_39190.
3-Aminopropanal => beta-Alanine. 3-Aminopropanal + NAD+ + H2O <=> beta-Alanine + NADH + H+ (R00904, EC 1.2.1.3). Catalysed by aldehyde dehydrogenase (NAD+): puuC (Pla110_26300).
8-Amino-7-(carboxyamino)nonanoate => Dethiobiotin. 8-Amino-7-(carboxyamino)nonanoate + ATP <=> Dethiobiotin + ADP + Orthophosphate (R12934, EC 6.3.3.3). Catalysed by dethiobiotin synthetase: bioD1.
gamma-L-Glutamyl-L-cysteine => Glutathione. ATP + gamma-L-Glutamyl-L-cysteine + Glycine <=> ADP + Orthophosphate + Glutathione (R00497, EC 6.3.2.3). Catalysed by glutathione synthase: gshB (Pla110_41130).
D-Ribose 5-phosphate + D-Glyceraldehyde 3-phosphate + L-Glutamine => Pyridoxal phosphate. D-Ribose 5-phosphate + D-Glyceraldehyde 3-phosphate + L-Glutamine <=> Pyridoxal phosphate + L-Glutamate + 3 H2O + Orthophosphate (R10089, EC 4.3.3.6). Catalysed by pyridoxal 5'-phosphate synthase pdxT subunit: Pla110_13620.
7,8-Dihydroneopterin 3'-triphosphate => 7,8-Dihydroneopterin. 7,8-Dihydroneopterin 3'-triphosphate + 3 H2O <=> 7,8-Dihydroneopterin + 3 Orthophosphate (R04620, EC 3.1.3.1). Catalysed by alkaline phosphatase D: Pla110_13800, phoD (Pla110_27880).
Chorismate => 4-Amino-4-deoxychorismate. Chorismate + L-Glutamine <=> 4-Amino-4-deoxychorismate + L-Glutamate (R01716, EC 2.6.1.85). Catalysed by para-aminobenzoate synthetase component I: pabB (Pla110_19340).
Heme => Heme O. Heme + H2O + trans,trans-Farnesyl diphosphate <=> Heme O + Diphosphate (R07411, EC 2.5.1.141). Catalysed by heme o synthase: ctaB1 (Pla110_04070).
Heme O => Heme A. Heme O + H2O + 2 Acceptor <=> Heme A + 2 Reduced acceptor (R07412, EC 1.17.99.9). Catalysed by heme a synthase: ctaA (Pla110_04060).
GTP => 7,8-Dihydroneopterin 3'-triphosphate. GTP + H2O <=> 7,8-Dihydroneopterin 3'-triphosphate + Formate (R00424, EC 3.5.4.16). Catalysed by GTP cyclohydrolase IA: folE (Pla110_34640).
7,8-Dihydroneopterin 3'-triphosphate => 6-Pyruvoyltetrahydropterin. 7,8-Dihydroneopterin 3'-triphosphate <=> 6-Pyruvoyltetrahydropterin + Triphosphate (R04286, EC 4.2.3.12). Catalysed by 6-pyruvoyltetrahydropterin/6-carboxytetrahydropterin synthase: queD_1 (Pla110_02970), queD_2 (Pla110_22770).
4-Methyl-5-(2-phosphooxyethyl)thiazole + 4-Amino-5-hydroxymethyl-2-methylpyrimidine diphosphate => Thiamin monophosphate. 4-Amino-5-hydroxymethyl-2-methylpyrimidine diphosphate + 4-Methyl-5-(2-phosphooxyethyl)thiazole <=> Diphosphate + Thiamin monophosphate (R03223, EC 2.5.1.3). Catalysed by thiamine-phosphate pyrophosphorylase: thiE.
NAD+ => NADP+. ATP + NAD+ <=> ADP + NADP+ (R00104, EC 2.7.1.23). Catalysed by NAD+ kinase: ppnK (Pla110_31270).
Tetrahydrofolate <=> THF-L-glutamate. ATP + Tetrahydrofolate + L-Glutamate <=> ADP + Orthophosphate + THF-L-glutamate (R00942, EC 6.3.2.17). Catalysed by dihydrofolate synthase / folylpolyglutamate synthase: Pla110_00260.
UDP-glucuronate <=> UDP-D-galacturonate (R01385, EC 5.1.3.6). Catalysed by UDP-glucuronate 4-epimerase: rfbB_1 (Pla110_35710).
Enzyme N6-(dihydrolipoyl)lysine <=> Enzyme N6-(lipoyl)lysine. Enzyme N6-(dihydrolipoyl)lysine + NAD+ <=> Enzyme N6-(lipoyl)lysine + NADH + H+ (R07618, EC 1.8.1.4). Catalysed by dihydrolipoyl dehydrogenase: lpd (Pla110_26690), lpdA (Pla110_36220).
L-Methionine => S-Adenosyl-L-methionine. Orthophosphate + Diphosphate + S-Adenosyl-L-methionine <=> ATP + L-Methionine + H2O (R00177, EC 2.5.1.6). Catalysed by S-adenosylmethionine synthetase: metK (Pla110_19930).
Cob(I)alamin => Cobamide coenzyme. ATP + Cob(I)alamin <=> Triphosphate + Cobamide coenzyme (R01492, EC 2.5.1.17). Catalysed by cob(I)alamin adenosyltransferase: Pla110_40320.
5,6,7,8-Tetrahydromethanopterin => Tetrahydrosarcinapterin. ATP + 5,6,7,8-Tetrahydromethanopterin + L-Glutamate <=> ADP + Orthophosphate + Tetrahydrosarcinapterin (R09594, EC 6.3.2.33). Catalysed by tetrahydromethanopterin:alpha-L-glutamate ligase: rimK_2 (Pla110_18950).
L-Cysteine => [Enzyme]-S-sulfanylcysteine. [Enzyme]-cysteine + L-Cysteine <=> [Enzyme]-S-sulfanylcysteine + L-Alanine (R07460, EC 2.8.1.7). Catalysed by cysteine desulfurase: iscS (Pla110_32630), nifS (Pla110_46690).
Octanoic acid => [Lipoyl-carrier protein E2]-N6-octanoyl-L-lysine. ATP + Octanoic acid + Lipoyl-carrier protein E2 <=> [Lipoyl-carrier protein E2]-N6-octanoyl-L-lysine + AMP + Diphosphate (R12429, EC 6.3.1.20). Catalysed by lipoate---protein ligase: lplA (Pla110_26680).
THF-polyglutamate <=> THF-polyglutamate. ATP + THF-polyglutamate(n) + L-Glutamate <=> ADP + Orthophosphate + THF-polyglutamate(n+1) (R04241, EC 6.3.2.17). Catalysed by dihydrofolate synthase / folylpolyglutamate synthase: Pla110_00260.

Other genes on the map
sulD_1 (Pla110_07100): Bifunctional folate synthesis protein [K00950; EC 2.7.6.3]
sulD_2 (Pla110_30210): Bifunctional folate synthesis protein [K00950; EC 2.7.6.3]

Modules complete in this genome
Adenine ribonucleotide biosynthesis, IMP => ADP,ATP (M00049)
Pyrimidine ribonucleotide biosynthesis, UMP => UDP/UTP,CDP/CTP (M00052)
NAD biosynthesis, aspartate => quinolinate => NAD (M00115)
Coenzyme A biosynthesis, pantothenate => CoA (M00120)
Biotin biosynthesis, pimeloyl-ACP/CoA => biotin (M00123)
Lipoic acid biosynthesis, plants and bacteria, octanoyl-ACP => dihydrolipoyl-E2/H (M00881)
Molybdenum cofactor biosynthesis, GTP => molybdenum cofactor (M00880)
Heme biosynthesis, bacteria, glutamyl-tRNA => coproporphyrin III => heme (M00926)
